Skeletal Muscle ['T3(81403)'] (ACabbia/tissueModels-distance): Drug metabolism
Organism: an organism or community that the file does not name
28 reactions and 14 genes.
The model file names no subsystems; reactions are grouped by the subsystem or pathway that their identifiers have in BiGG, VMH, KEGG or MetaCyc, so a group may be only a fragment of its pathway.

1. beta oxidation of 3''-S-hydroxy-pravastatin-CoA to tatranor-CoA derivative in hepatocytes, mitochondria
   3'-S-hydroxy-pravastatin-CoA + 2 coenzyme A(4-) + 2 FAD + 2 H2O + 2 NAD(1-) → 3'-S-hydroxy-pravastatin-tetranor-CoA + 2 acetyl-CoA(4-) + 2 FADH2(2-) + 2 H+ + 2 NADH(2-) + dioxygen  (mitochondrion)
   Genes: HGNC:4801 and HGNC:4803 and HGNC:92

2. 3HPVSTETCOAitm
   3'-S-hydroxy-pravastatin-tetranor-CoA [mitochondrion] ⇌ 3'-S-hydroxy-pravastatin-tetranor-CoA [cytoplasm]

3. 3HPVSTEThc
   3'-S-hydroxy-pravastatin-tetranor-CoA + H2O → 3'-S-hydroxy-pravastatin-tetranor + coenzyme A(4-) + H+  (cytoplasm)

4. exit of 3''-S-hydroxy-pravastatin-tetranor into hepatic vein
   3'-S-hydroxy-pravastatin-tetranor [cytoplasm] ⇌ 3'-S-hydroxy-pravastatin-tetranor [extracellular space]

5. 3HPVSCOAhc
   3'-S-hydroxy-pravastatin + ATP(4-) + coenzyme A(4-) → 3'-S-hydroxy-pravastatin-CoA + AMP(2-) + diphosphate(3-)  (cytoplasm)

6. 3HPVSCOAitm
   3'-S-hydroxy-pravastatin-CoA [mitochondrion] ⇌ 3'-S-hydroxy-pravastatin-CoA [cytoplasm]

7. uptake of atorvastatin by enterocytes by MCT1
   atorvastatin-acid [extracellular space] + H+ [extracellular space] ⇌ atorvastatin-acid [cytoplasm] + H+ [cytoplasm]
   Genes: HGNC:10922

8. exit of deoxy-fluvastatin-dinor into hepatic vein for excretion in urine
   deoxy-fluvastatin-dinor [cytoplasm] ⇌ deoxy-fluvastatin-dinor [extracellular space]

9. efflux of N-desisopropyl-fluvastatin into bile for excretion into faeces
   ATP(4-) [cytoplasm] + N-desisopropyl-fluvastatin [cytoplasm] + H2O [cytoplasm] → ADP(3-) [cytoplasm] + N-desisopropyl-fluvastatin [extracellular space] + H+ [cytoplasm] + phosphate [cytoplasm]

10. hydrolysis of lactone to fluvastatin in hepatocytes
   H2O + trans-lactone-fluvastatin → fluvastatin  (endoplasmic reticulum)

11. oxidation of fluvastatin to N-desisopropyl-fluvastatin in hepatocytes
   3 S-adenosyl-L-homocysteine + fluvastatin + 4 H+ + NADPH(4-) + dioxygen → 3 S-adenosyl-L-methionine + N-desisopropyl-fluvastatin + hydrogen peroxide + NADP(3-)  (endoplasmic reticulum)
   Genes: HGNC:2623

12. DESFVSitr
   N-desisopropyl-fluvastatin [cytoplasm] ⇌ N-desisopropyl-fluvastatin [endoplasmic reticulum]

13. FVSitr
   fluvastatin [cytoplasm] ⇌ fluvastatin [endoplasmic reticulum]

14. DEOXFVSitx
   deoxy-fluvastatin-dinor [cytoplasm] ⇌ deoxy-fluvastatin-dinor [peroxisome]

15. TLACFVSitr
   trans-lactone-fluvastatin [endoplasmic reticulum] ⇌ trans-lactone-fluvastatin [cytoplasm]

16. exit of trans-lactone-fluvastatin into hepatic vein for excretion in urine
   trans-lactone-fluvastatin [cytoplasm] ⇌ trans-lactone-fluvastatin [extracellular space]

17. 3''-hydroxy pravastatin exit into portal blood
   3'-S-hydroxy-pravastatin [cytoplasm] ⇌ 3'-S-hydroxy-pravastatin [extracellular space]

18. uptake of 3''-hydroxy pravastatin by hepatocytes
   3'-S-hydroxy-pravastatin [extracellular space] + hydrogencarbonate [cytoplasm] ⇌ 3'-S-hydroxy-pravastatin [cytoplasm] + hydrogencarbonate [extracellular space]
   Genes: HGNC:10959 or HGNC:10962

19. uptake of fluvastatin by enterocytes
   fluvastatin [extracellular space] + hydrogencarbonate [cytoplasm] ⇌ fluvastatin [cytoplasm] + hydrogencarbonate [extracellular space]
   Genes: HGNC:10962

20. efflux of fluvastatin from enterocytes into portal blood
   fluvastatin [cytoplasm] ⇌ fluvastatin [extracellular space]

21. FVSitx
   fluvastatin [cytoplasm] ⇌ fluvastatin [peroxisome]

22. formation of deoxy-fluvastatin-dinor
   coenzyme A(4-) + fluvastatin + 3 H2O + 3 NAD(1-) → acetyl-CoA(4-) + deoxy-fluvastatin-dinor + hydrogen peroxide + 3 H+ + 3 NADH(2-) + dioxygen  (peroxisome)
   Genes: HGNC:119 and HGNC:3247 and HGNC:5213 and HGNC:82

23. beta-glucuronidase of cerivastatin-M1-glucuronide to M1 form
   cerivastatin-M1-glucuronide + H2O → cerivastatin-M1 + D-glucuronate  (endoplasmic reticulum)
   Genes: HGNC:4696

24. glucuronidation of cerivastatin-M1
   cerivastatin-M1 + UDP-alpha-D-glucuronate(3-) → cerivastatin-M1-glucuronide + H+ + UDP(3-)  (endoplasmic reticulum)
   Genes: HGNC:12530 or HGNC:12535

25. beta-glucuronidase of cerivastatin-M23-glucuronide to M23 form
   cerivastatin-M23-glucuronide + H2O → cerivastatin-M23 + D-glucuronate  (endoplasmic reticulum)
   Genes: HGNC:4696

26. glucuronidation of cerivastatin-M23
   cerivastatin-M23 + UDP-alpha-D-glucuronate(3-) → cerivastatin-M23-glucuronide + H+ + UDP(3-)  (endoplasmic reticulum)
   Genes: HGNC:12530 or HGNC:12535

27. beta-glucuronidation of simvastatin-acyl-glucuronide to simvastatin dihydroxy acid form
   H2O + simvastatin-acyl-glucuronide → D-glucuronate + H+ + simvastatin dihydroxy acid form  (endoplasmic reticulum)
   Genes: HGNC:4696

28. glucuronidation of the open acid form of simvastatin
   simvastatin dihydroxy acid form + UDP-alpha-D-glucuronate(3-) → simvastatin-acyl-glucuronide + UDP(3-)  (endoplasmic reticulum)
   Genes: HGNC:12530 or HGNC:12535

Genes: HGNC:4801, HGNC:4803, HGNC:92, HGNC:10959, HGNC:10962, HGNC:10922, HGNC:4696, HGNC:12530, HGNC:12535, HGNC:119, HGNC:3247, HGNC:5213, HGNC:82, HGNC:2623